Inositol phosphate metabolism in Vibrio fluvialis 560
Subsystem of AGORA2 Vibrio fluvialis 560, a genome-scale metabolic model of Vibrio fluvialis 560, version 2.01. It holds 3 reactions and 1 gene.

1. Myo-Inositol 1-Phosphatase (MI1PP), EC 3.1.3.25
   H2O + 1D-myo-inositol 1-phosphate(2-) → myo-inositol + phosphate  (cytosol)
   Genes: g.244760.CDS.3479

2. Myo-Inositol 3-Phosphatase (MI3PP), EC 3.1.3.25
   H2O + 1D-myo-inositol 3-phosphate(2-) → myo-inositol + phosphate  (cytosol)
   Genes: g.244760.CDS.3479

3. Myo-Inositol 4-Phosphatase (MI4PP), EC 3.1.3.25
   H2O + 1D-myo-inositol 4-phosphate(2-) → myo-inositol + phosphate  (cytosol)
   Genes: g.244760.CDS.3479